Transport, extracellular in an organism or community that the file does not name
Subsystem of Sphingomonas_sp_MAG_01_testmultiplegenomes (TheMEMOLab/SalmonMicrobialGenomeAtlas_SMGA), a genome-scale metabolic model of an organism or community that the file does not name. It holds 91 reactions and 65 genes.

1. 2-Hydroxyphenylacetate transport in via proton symport reversible
   2-Hydroxyphenylacetate [extracellular space] + H+ [extracellular space] ⇌ 2-Hydroxyphenylacetate [cytosol] + H+ [cytosol]

2. 4-Hydroxybenzoate transport via proton symport
   4-hydroxybenzoate [extracellular space] + H+ [extracellular space] ⇌ 4-hydroxybenzoate [cytosol] + H+ [cytosol]
   Genes: Sphingomonas_sp._MAG_01__testmultiplegenomes.RAST.CDS.1775

3. Acetaldehyde Reversible Transport
   Acetaldehyde [extracellular space] ⇌ Acetaldehyde [cytosol]

4. N-Acetyl-D-glucosamine transport via PEP:Pyr PTS
   N-acetyl-D-glucosamine [extracellular space] + Phosphoenolpyruvate [cytosol] → N-acetyl-D-glucosamine 6-phosphate(2-) [cytosol] + Pyruvate [cytosol]
   Genes: Sphingomonas_sp._MAG_01__testmultiplegenomes.RAST.CDS.809 or Sphingomonas_sp._MAG_01__testmultiplegenomes.RAST.CDS.611

5. Adenosine Transport Cnt3
   Adenosine [extracellular space] + H+ [extracellular space] ⇌ Adenosine [cytosol] + H+ [cytosol]
   Genes: Sphingomonas_sp._MAG_01__testmultiplegenomes.RAST.CDS.1574

6. Adenosylcobalamin transport via ABC system
   Adenosylcobalamin [extracellular space] + ATP [cytosol] + H2O [cytosol] → Adenosylcobalamin [cytosol] + ADP [cytosol] + H+ [cytosol] + phosphate [cytosol]
   Genes: Sphingomonas_sp._MAG_01__testmultiplegenomes.RAST.CDS.2308

7. D-arabinose reversible transport
   D-Arabinose [extracellular space] ⇌ D-Arabinose [cytosol]

8. arbutin transport via PEP:Pyr PTS
   Arbutin [extracellular space] + Phosphoenolpyruvate [cytosol] → Arbutin 6-phosphate [cytosol] + Pyruvate [cytosol]
   Genes: Sphingomonas_sp._MAG_01__testmultiplegenomes.RAST.CDS.611 or Sphingomonas_sp._MAG_01__testmultiplegenomes.RAST.CDS.809

9. L arginine transport in via proton symport
   L-arginine [extracellular space] + H+ [extracellular space] → L-arginine [cytosol] + H+ [cytosol]

10. L-aspartate reversible transport via proton symport
   L-aspartate [extracellular space] + H+ [extracellular space] ⇌ L-aspartate [cytosol] + H+ [cytosol]
   Genes: Sphingomonas_sp._MAG_01__testmultiplegenomes.RAST.CDS.1548

11. Biotin Reversible Transport via Proton Symport
   Biotin [extracellular space] + H+ [extracellular space] ⇌ Biotin [cytosol] + H+ [cytosol]

12. Calcium transport via proton antiport, irreversible
   calcium(2+) [extracellular space] + H+ [cytosol] → calcium(2+) [cytosol] + H+ [extracellular space]
   Genes: Sphingomonas_sp._MAG_01__testmultiplegenomes.RAST.CDS.2087

13. Cob(1)alamin transport via ABC system, EC 3.6.3.33
   ATP [cytosol] + Cob(I)alamin [extracellular space] + H2O [cytosol] → ADP [cytosol] + Cob(I)alamin [cytosol] + H+ [cytosol] + phosphate [cytosol]
   Genes: (Sphingomonas_sp._MAG_01__testmultiplegenomes.RAST.CDS.2312 or Sphingomonas_sp._MAG_01__testmultiplegenomes.RAST.CDS.33 or Sphingomonas_sp._MAG_01__testmultiplegenomes.RAST.CDS.2092) or Sphingomonas_sp._MAG_01__testmultiplegenomes.RAST.CDS.2308

14. cadmium transport out via antiport, reversible
   Cadmium [cytosol] + H+ [extracellular space] + potassium [extracellular space] ⇌ Cadmium [extracellular space] + H+ [cytosol] + potassium [cytosol]
   Genes: Sphingomonas_sp._MAG_01__testmultiplegenomes.RAST.CDS.1908

15. potassium transport via uniport reversible (facilitated diffusion)
   potassium [extracellular space] ⇌ potassium [cytosol]

16. Zinc transport out via antiport
   H+ [extracellular space] + potassium [extracellular space] + Zinc [cytosol] ⇌ H+ [cytosol] + potassium [cytosol] + Zinc [extracellular space]
   Genes: Sphingomonas_sp._MAG_01__testmultiplegenomes.RAST.CDS.1908

17. citrate transport in via proton symport
   Citrate [extracellular space] + H+ [extracellular space] → Citrate [cytosol] + H+ [cytosol]
   Genes: Sphingomonas_sp._MAG_01__testmultiplegenomes.RAST.CDS.2806 or Sphingomonas_sp._MAG_01__testmultiplegenomes.RAST.CDS.2582

18. CO2 Transporter via Diffusion
   CO2 [extracellular space] ⇌ CO2 [cytosol]

19. cobalt transport in/out via permease (no H+)
   Co2+ [cytosol] ⇌ Co2+ [extracellular space]
   Genes: Sphingomonas_sp._MAG_01__testmultiplegenomes.RAST.CDS.1323 or Sphingomonas_sp._MAG_01__testmultiplegenomes.RAST.CDS.2043 or Sphingomonas_sp._MAG_01__testmultiplegenomes.RAST.CDS.2042

20. Cytidine Transport in via Proton Symport, Reversible
   Cytidine [extracellular space] + H+ [extracellular space] ⇌ Cytidine [cytosol] + H+ [cytosol]
   Genes: Sphingomonas_sp._MAG_01__testmultiplegenomes.RAST.CDS.1574

21. Copper transport via ABC system, EC 3.6.3.4
   ATP [cytosol] + Cu2+ [extracellular space] + H2O [cytosol] → ADP [cytosol] + Cu2+ [cytosol] + H+ [cytosol] + phosphate [cytosol]

22. deoxyadenosine transport in via proton symport reversible
   2-deoxyadenosine [extracellular space] + H+ [extracellular space] ⇌ 2-deoxyadenosine [cytosol] + H+ [cytosol]
   Genes: Sphingomonas_sp._MAG_01__testmultiplegenomes.RAST.CDS.1574

23. M-diaminopimelic acid ABC transport
   meso-2,6-Diaminoheptanedioate [extracellular space] + ATP [cytosol] + H2O [cytosol] → meso-2,6-Diaminoheptanedioate [cytosol] + ADP [cytosol] + H+ [cytosol] + phosphate [cytosol]

24. deoxycytidine transport in via proton symport reversible
   Deoxycytidine [extracellular space] + H+ [extracellular space] ⇌ Deoxycytidine [cytosol] + H+ [cytosol]
   Genes: Sphingomonas_sp._MAG_01__testmultiplegenomes.RAST.CDS.1574

25. Deoxyguanosine transport via proton symport reversible
   Deoxyguanosine [extracellular space] + H+ [extracellular space] ⇌ Deoxyguanosine [cytosol] + H+ [cytosol]
   Genes: Sphingomonas_sp._MAG_01__testmultiplegenomes.RAST.CDS.1574

26. deoxyinosine transport in via proton symport
   Deoxyinosine [extracellular space] + H+ [extracellular space] → Deoxyinosine [cytosol] + H+ [cytosol]
   Genes: Sphingomonas_sp._MAG_01__testmultiplegenomes.RAST.CDS.1574

27. deoxyuridine transport in via proton symport
   Deoxyuridine [extracellular space] + H+ [extracellular space] → Deoxyuridine [cytosol] + H+ [cytosol]
   Genes: Sphingomonas_sp._MAG_01__testmultiplegenomes.RAST.CDS.1574

28. ethanol reversible transport via proton symport
   Ethanol [extracellular space] + H+ [extracellular space] ⇌ Ethanol [cytosol] + H+ [cytosol]

29. Transport of Iron (Fe2+)
   Fe2+ [extracellular space] → Fe2+ [cytosol]
   Genes: Sphingomonas_sp._MAG_01__testmultiplegenomes.RAST.CDS.2999

30. D-fructose transport via PEP:Pyr PTS
   D-Fructose [extracellular space] + Phosphoenolpyruvate [cytosol] → D-Fructose 1-phosphate [cytosol] + Pyruvate [cytosol]
   Genes: Sphingomonas_sp._MAG_01__testmultiplegenomes.RAST.CDS.611 or Sphingomonas_sp._MAG_01__testmultiplegenomes.RAST.CDS.809

31. L-fucose transport via proton symport
   L-fucose [extracellular space] + H+ [extracellular space] ⇌ L-fucose [cytosol] + H+ [cytosol]
   Genes: Sphingomonas_sp._MAG_01__testmultiplegenomes.RAST.CDS.3219

32. fumarate reversible transport via symport
   Fumarate [extracellular space] + H+ [extracellular space] ⇌ Fumarate [cytosol] + H+ [cytosol]
   Genes: Sphingomonas_sp._MAG_01__testmultiplegenomes.RAST.CDS.1169

33. Galactitol transport via PEP:Pyr PTS
   galactitol [extracellular space] + Phosphoenolpyruvate [cytosol] → Galactitol 1-phosphate [cytosol] + Pyruvate [cytosol]
   Genes: Sphingomonas_sp._MAG_01__testmultiplegenomes.RAST.CDS.809 or Sphingomonas_sp._MAG_01__testmultiplegenomes.RAST.CDS.611

34. galacturonate transport in via proton symport
   D-Galacturonate [cytosol] + H+ [cytosol] ⇌ D-Galacturonate [extracellular space] + H+ [extracellular space]
   Genes: Sphingomonas_sp._MAG_01__testmultiplegenomes.RAST.CDS.2452 or Sphingomonas_sp._MAG_01__testmultiplegenomes.RAST.CDS.1013 or Sphingomonas_sp._MAG_01__testmultiplegenomes.RAST.CDS.1612

35. D-glucosamine transport via PEP:Pyr PTS
   D-Glucosamine [extracellular space] + Phosphoenolpyruvate [cytosol] → D-Glucosamine 6-phosphate [cytosol] + Pyruvate [cytosol]
   Genes: Sphingomonas_sp._MAG_01__testmultiplegenomes.RAST.CDS.611 or Sphingomonas_sp._MAG_01__testmultiplegenomes.RAST.CDS.809

36. Glycoaldehydye reversible transport
   glycolaldehyde [extracellular space] ⇌ glycolaldehyde [cytosol]

37. glucuronate transport in via proton symport
   D-glucuronate [extracellular space] + H+ [extracellular space] ⇌ D-glucuronate [cytosol] + H+ [cytosol]
   Genes: Sphingomonas_sp._MAG_01__testmultiplegenomes.RAST.CDS.2452 or Sphingomonas_sp._MAG_01__testmultiplegenomes.RAST.CDS.1013 or Sphingomonas_sp._MAG_01__testmultiplegenomes.RAST.CDS.1612

38. D-glucose transport via PEP:Pyr PTS
   D-glucose [extracellular space] + Phosphoenolpyruvate [cytosol] → D-Glucose 6-phosphate [cytosol] + Pyruvate [cytosol]
   Genes: Sphingomonas_sp._MAG_01__testmultiplegenomes.RAST.CDS.809 or Sphingomonas_sp._MAG_01__testmultiplegenomes.RAST.CDS.611

39. L-glutamate transport via proton symport, reversible
   L-glutamate [extracellular space] + H+ [extracellular space] ⇌ L-glutamate [cytosol] + H+ [cytosol]
   Genes: Sphingomonas_sp._MAG_01__testmultiplegenomes.RAST.CDS.1548

40. H2O Transport via Diffusion
   H2O [extracellular space] ⇌ H2O [cytosol]

41. Hexadecanoate transport via proton symport
   H+ [extracellular space] + Hexadecanoate (n-C16:0) [extracellular space] → H+ [cytosol] + Hexadecanoate (n-C16:0) [cytosol]
   Genes: Sphingomonas_sp._MAG_01__testmultiplegenomes.RAST.CDS.1486

42. Heme transport via ABC system, EC 3.6.3.41
   ATP [cytosol] + H2O [cytosol] + Protoheme [extracellular space] → ADP [cytosol] + H+ [cytosol] + Protoheme [cytosol] + phosphate [cytosol]
   Genes: Sphingomonas_sp._MAG_01__testmultiplegenomes.RAST.CDS.3638 or Sphingomonas_sp._MAG_01__testmultiplegenomes.RAST.CDS.2263

43. L-isoleucine transport via ABC system
   ATP [cytosol] + H2O [cytosol] + L-isoleucine [extracellular space] → ADP [cytosol] + H+ [cytosol] + L-isoleucine [cytosol] + phosphate [cytosol]
   Genes: Sphingomonas_sp._MAG_01__testmultiplegenomes.RAST.CDS.493

44. Inosine Transport in via Proton Symport, Reversible
   H+ [extracellular space] + Inosine [extracellular space] ⇌ H+ [cytosol] + Inosine [cytosol]
   Genes: Sphingomonas_sp._MAG_01__testmultiplegenomes.RAST.CDS.1574

45. Potassium ABC transporter, EC 3.6.3.10, 3.6.3.12
   ATP [cytosol] + H2O [cytosol] + potassium [extracellular space] → ADP [cytosol] + H+ [cytosol] + potassium [cytosol] + phosphate [cytosol]
   Genes: Sphingomonas_sp._MAG_01__testmultiplegenomes.RAST.CDS.2662 or Sphingomonas_sp._MAG_01__testmultiplegenomes.RAST.CDS.2661 or Sphingomonas_sp._MAG_01__testmultiplegenomes.RAST.CDS.505

46. potassium irreversible transport  via proton symport
   H+ [extracellular space] + potassium [extracellular space] → H+ [cytosol] + potassium [cytosol]
   Genes: Sphingomonas_sp._MAG_01__testmultiplegenomes.RAST.CDS.420 or Sphingomonas_sp._MAG_01__testmultiplegenomes.RAST.CDS.1268 or Sphingomonas_sp._MAG_01__testmultiplegenomes.RAST.CDS.256

47. L-leucine transport via ABC system
   ATP [cytosol] + H2O [cytosol] + L-leucine [extracellular space] → ADP [cytosol] + H+ [cytosol] + L-leucine [cytosol] + phosphate [cytosol]
   Genes: Sphingomonas_sp._MAG_01__testmultiplegenomes.RAST.CDS.493

48. maltose transport via ABC system, EC 3.6.3.19
   ATP [cytosol] + H2O [cytosol] + Maltose [extracellular space] → ADP [cytosol] + H+ [cytosol] + Maltose [cytosol] + phosphate [cytosol]
   Genes: Sphingomonas_sp._MAG_01__testmultiplegenomes.RAST.CDS.18 or Sphingomonas_sp._MAG_01__testmultiplegenomes.RAST.CDS.17

49. maltose transport via PEP:Pyr PTS
   Maltose [extracellular space] + Phosphoenolpyruvate [cytosol] → Maltose 6-phosphate [cytosol] + Pyruvate [cytosol]
   Genes: Sphingomonas_sp._MAG_01__testmultiplegenomes.RAST.CDS.611 or Sphingomonas_sp._MAG_01__testmultiplegenomes.RAST.CDS.809

50. D-malate reversible transport via proton symport
   H+ [extracellular space] + D-Malate [extracellular space] ⇌ H+ [cytosol] + D-Malate [cytosol]
   Genes: Sphingomonas_sp._MAG_01__testmultiplegenomes.RAST.CDS.1169

51. D-mannose transport via PEP:Pyr PTS
   D-Mannose [extracellular space] + Phosphoenolpyruvate [cytosol] → D-Mannose 6-phosphate [cytosol] + Pyruvate [cytosol]
   Genes: Sphingomonas_sp._MAG_01__testmultiplegenomes.RAST.CDS.611 or Sphingomonas_sp._MAG_01__testmultiplegenomes.RAST.CDS.809

52. L-methionine transport via ABC system
   ATP [cytosol] + H2O [cytosol] + L-methionine [extracellular space] → ADP [cytosol] + H+ [cytosol] + L-methionine [cytosol] + phosphate [cytosol]
   Genes: Sphingomonas_sp._MAG_01__testmultiplegenomes.RAST.CDS.46

53. mannitol transport via PEP:Pyr PTS
   D-Mannitol [extracellular space] + Phosphoenolpyruvate [cytosol] → D-Mannitol 1-phosphate [cytosol] + Pyruvate [cytosol]
   Genes: Sphingomonas_sp._MAG_01__testmultiplegenomes.RAST.CDS.809 or Sphingomonas_sp._MAG_01__testmultiplegenomes.RAST.CDS.611

54. manganese transport in via proton symport
   H+ [extracellular space] + Mn2+ [extracellular space] → H+ [cytosol] + Mn2+ [cytosol]
   Genes: Sphingomonas_sp._MAG_01__testmultiplegenomes.RAST.CDS.3899

55. Sodium Proton Antiporter (H:Na Is 1:1)
   H+ [extracellular space] + Sodium [cytosol] ⇌ H+ [cytosol] + Sodium [extracellular space]
   Genes: Sphingomonas_sp._MAG_01__testmultiplegenomes.RAST.CDS.4 or Sphingomonas_sp._MAG_01__testmultiplegenomes.RAST.CDS.346 or Sphingomonas_sp._MAG_01__testmultiplegenomes.RAST.CDS.1828 or (Sphingomonas_sp._MAG_01__testmultiplegenomes.RAST.CDS.555 or Sphingomonas_sp._MAG_01__testmultiplegenomes.RAST.CDS.2759 or Sphingomonas_sp._MAG_01__testmultiplegenomes.RAST.CDS.1002 or Sphingomonas_sp._MAG_01__testmultiplegenomes.RAST.CDS.2002) or (Sphingomonas_sp._MAG_01__testmultiplegenomes.RAST.CDS.1002 or Sphingomonas_sp._MAG_01__testmultiplegenomes.RAST.CDS.2002 or Sphingomonas_sp._MAG_01__testmultiplegenomes.RAST.CDS.555 or Sphingomonas_sp._MAG_01__testmultiplegenomes.RAST.CDS.2759) or Sphingomonas_sp._MAG_01__testmultiplegenomes.RAST.CDS.2959 or (Sphingomonas_sp._MAG_01__testmultiplegenomes.RAST.CDS.3549 or Sphingomonas_sp._MAG_01__testmultiplegenomes.RAST.CDS.3949) or Sphingomonas_sp._MAG_01__testmultiplegenomes.RAST.CDS.3638 or Sphingomonas_sp._MAG_01__testmultiplegenomes.RAST.CDS.2263 or Sphingomonas_sp._MAG_01__testmultiplegenomes.RAST.CDS.1843

56. Transport of Ammonium ion
   Ammonium [extracellular space] ⇌ Ammonium [cytosol]

57. nickel transport via ABC system, EC 3.6.3.24
   ATP [cytosol] + H2O [cytosol] + nickel [extracellular space] → ADP [cytosol] + H+ [cytosol] + nickel [cytosol] + phosphate [cytosol]
   Genes: Sphingomonas_sp._MAG_01__testmultiplegenomes.RAST.CDS.918

58. NMN permease
   NMN [extracellular space] → NMN [cytosol]
   Genes: Sphingomonas_sp._MAG_01__testmultiplegenomes.RAST.CDS.1128

59. nitrite transport in via proton symport, reversible
   H+ [extracellular space] + Nitrite [extracellular space] ⇌ H+ [cytosol] + Nitrite [cytosol]
   Genes: Sphingomonas_sp._MAG_01__testmultiplegenomes.RAST.CDS.2657

60. nitrate transport in via proton symport
   H+ [extracellular space] + Nitrate [extracellular space] → H+ [cytosol] + Nitrate [cytosol]
   Genes: Sphingomonas_sp._MAG_01__testmultiplegenomes.RAST.CDS.2657

61. O2 transport in via diffusion
   O2 [extracellular space] → O2 [cytosol]

62. Octadecanoate transport via proton symport
   H+ [extracellular space] + octadecanoate (n-C18:0) [extracellular space] → H+ [cytosol] + octadecanoate (n-C18:0) [cytosol]
   Genes: Sphingomonas_sp._MAG_01__testmultiplegenomes.RAST.CDS.1486

63. L-phenylalanine reversible transport via proton symport
   H+ [extracellular space] + L-phenylalanine [extracellular space] ⇌ H+ [cytosol] + L-phenylalanine [cytosol]
   Genes: Sphingomonas_sp._MAG_01__testmultiplegenomes.RAST.CDS.1575

64. phosphate transport via ABC system, EC 3.6.3.27
   ATP [cytosol] + H2O [cytosol] + phosphate [extracellular space] → ADP [cytosol] + H+ [cytosol] + 2 phosphate [cytosol]
   Genes: Sphingomonas_sp._MAG_01__testmultiplegenomes.RAST.CDS.672 or Sphingomonas_sp._MAG_01__testmultiplegenomes.RAST.CDS.1345 or Sphingomonas_sp._MAG_01__testmultiplegenomes.RAST.CDS.1344 or Sphingomonas_sp._MAG_01__testmultiplegenomes.RAST.CDS.670 or Sphingomonas_sp._MAG_01__testmultiplegenomes.RAST.CDS.45 or Sphingomonas_sp._MAG_01__testmultiplegenomes.RAST.CDS.671

65. Transport of Orthophosphate
   H+ [extracellular space] + phosphate [extracellular space] ⇌ H+ [cytosol] + phosphate [cytosol]
   Genes: (Sphingomonas_sp._MAG_01__testmultiplegenomes.RAST.CDS.869 or Sphingomonas_sp._MAG_01__testmultiplegenomes.RAST.CDS.3413) or Sphingomonas_sp._MAG_01__testmultiplegenomes.RAST.CDS.574

66. Pantothenate reversible transport via proton symport
   H+ [extracellular space] + (R)-Pantothenate [extracellular space] ⇌ H+ [cytosol] + (R)-Pantothenate [cytosol]

67. Diphosphate export via proton symport
   H+ [cytosol] + Diphosphate [cytosol] → H+ [extracellular space] + Diphosphate [extracellular space]
   Genes: (Sphingomonas_sp._MAG_01__testmultiplegenomes.RAST.CDS.3413 or Sphingomonas_sp._MAG_01__testmultiplegenomes.RAST.CDS.869) or Sphingomonas_sp._MAG_01__testmultiplegenomes.RAST.CDS.574

68. putrescine transport in via proton symport
   H+ [extracellular space] + Putrescine [extracellular space] → H+ [cytosol] + Putrescine [cytosol]

69. Transport of Pyridoxal
   Pyridoxal [extracellular space] ⇌ Pyridoxal [cytosol]

70. riboflavin transport in via proton symport reversible
   H+ [extracellular space] + Riboflavin [extracellular space] ⇌ H+ [cytosol] + Riboflavin [cytosol]

71. salicin transport via PEP:Pyr PTS
   Phosphoenolpyruvate [cytosol] + Salicin [extracellular space] → Pyruvate [cytosol] + Salicin 6-phosphate [cytosol]
   Genes: Sphingomonas_sp._MAG_01__testmultiplegenomes.RAST.CDS.809 or Sphingomonas_sp._MAG_01__testmultiplegenomes.RAST.CDS.611

72. D sorbitol transport via PEPPyr PTS
   Phosphoenolpyruvate [cytosol] + D-glucitol [extracellular space] → Pyruvate [cytosol] + D-Sorbitol 6-phosphate [cytosol]
   Genes: Sphingomonas_sp._MAG_01__testmultiplegenomes.RAST.CDS.809 or Sphingomonas_sp._MAG_01__testmultiplegenomes.RAST.CDS.611

73. Siroheme transport via ABC system
   ATP [cytosol] + H2O [cytosol] + Siroheme [extracellular space] → ADP [cytosol] + H+ [cytosol] + phosphate [cytosol] + Siroheme [cytosol]

74. sulfate transport in via proton symport
   H+ [extracellular space] + sulfate [extracellular space] ⇌ H+ [cytosol] + sulfate [cytosol]
   Genes: Sphingomonas_sp._MAG_01__testmultiplegenomes.RAST.CDS.1113

75. spermidine transport via ABC system, EC 3.6.3.31
   ATP [cytosol] + H2O [cytosol] + Spermidine [extracellular space] → ADP [cytosol] + H+ [cytosol] + phosphate [cytosol] + Spermidine [cytosol]

76. succinate transport via proton symport
   H+ [extracellular space] + Succinate [extracellular space] ⇌ H+ [cytosol] + Succinate [cytosol]

77. sucrose transport via PEP:Pyr PTS
   Phosphoenolpyruvate [cytosol] + Sucrose [extracellular space] → Pyruvate [cytosol] + Sucrose 6-phosphate [cytosol]
   Genes: Sphingomonas_sp._MAG_01__testmultiplegenomes.RAST.CDS.611 or Sphingomonas_sp._MAG_01__testmultiplegenomes.RAST.CDS.809

78. Thymidine Transport in via Proton Symport Reversible
   H+ [extracellular space] + Thymidine [extracellular space] ⇌ H+ [cytosol] + Thymidine [cytosol]
   Genes: Sphingomonas_sp._MAG_01__testmultiplegenomes.RAST.CDS.1574

79. Thiamine Transport in via Proton Antiport
   H+ [cytosol] + Thiamin [extracellular space] ⇌ H+ [extracellular space] + Thiamin [cytosol]

80. trehalose transport via PEP:Pyr PTS, EC 2.7.1.69
   Phosphoenolpyruvate [cytosol] + Trehalose [extracellular space] → Pyruvate [cytosol] + alpha,alpha-Trehalose 6-phosphate [cytosol]
   Genes: Sphingomonas_sp._MAG_01__testmultiplegenomes.RAST.CDS.611 or Sphingomonas_sp._MAG_01__testmultiplegenomes.RAST.CDS.809

81. L-tryptophan reversible transport via proton symport
   H+ [extracellular space] + L-tryptophan [extracellular space] ⇌ H+ [cytosol] + L-tryptophan [cytosol]

82. Tetradecanoate transport via proton symport
   H+ [extracellular space] + tetradecanoate (n-C14:0) [extracellular space] → H+ [cytosol] + tetradecanoate (n-C14:0) [cytosol]
   Genes: Sphingomonas_sp._MAG_01__testmultiplegenomes.RAST.CDS.1486

83. Uridine Transport in via Proton Symport Reversible
   H+ [extracellular space] + Uridine [extracellular space] ⇌ H+ [cytosol] + Uridine [cytosol]
   Genes: Sphingomonas_sp._MAG_01__testmultiplegenomes.RAST.CDS.1574

84. L-valine transport via ABC system
   ATP [cytosol] + H2O [cytosol] + L-valine [extracellular space] → ADP [cytosol] + H+ [cytosol] + phosphate [cytosol] + L-valine [cytosol]
   Genes: Sphingomonas_sp._MAG_01__testmultiplegenomes.RAST.CDS.493

85. D-Xylose Reversible Transport
   aldehydo-D-xylose [extracellular space] ⇌ aldehydo-D-xylose [cytosol]
   Genes: Sphingomonas_sp._MAG_01__testmultiplegenomes.RAST.CDS.3191

86. Major Facilitator (Mfs) Tcdb:2.A.18.6.3
   L-glutamate [extracellular space] + Sodium [extracellular space] → L-glutamate [cytosol] + Sodium [cytosol]
   Genes: Sphingomonas_sp._MAG_01__testmultiplegenomes.RAST.CDS.1548

87. Major Facilitator(MFS) TCDB:2.A.1.14.6
   Chloride [extracellular space] ⇌ Chloride [cytosol]
   Genes: (Sphingomonas_sp._MAG_01__testmultiplegenomes.RAST.CDS.3860 or Sphingomonas_sp._MAG_01__testmultiplegenomes.RAST.CDS.2062 or Sphingomonas_sp._MAG_01__testmultiplegenomes.RAST.CDS.683) or (Sphingomonas_sp._MAG_01__testmultiplegenomes.RAST.CDS.683 or Sphingomonas_sp._MAG_01__testmultiplegenomes.RAST.CDS.2062 or Sphingomonas_sp._MAG_01__testmultiplegenomes.RAST.CDS.3860)

88. Transport of Ferrous Iron into Blood
   Fe3+ [cytosol] → Fe3+ [extracellular space]

89. iron (III) transport via ABC system, EC 3.6.3.30
   ATP [cytosol] + Fe3+ [extracellular space] + H2O [cytosol] → ADP [cytosol] + Fe3+ [cytosol] + H+ [cytosol] + phosphate [cytosol]

90. magnesium transport via ABC system, EC 3.6.3.2
   ATP [cytosol] + H2O [cytosol] + magnesium [extracellular space] → ADP [cytosol] + H+ [cytosol] + magnesium [cytosol] + phosphate [cytosol]

91. magnesium transport in/out via permease (no H+)
   magnesium [cytosol] ⇌ magnesium [extracellular space]
   Genes: Sphingomonas_sp._MAG_01__testmultiplegenomes.RAST.CDS.2042 or Sphingomonas_sp._MAG_01__testmultiplegenomes.RAST.CDS.2043 or Sphingomonas_sp._MAG_01__testmultiplegenomes.RAST.CDS.1323